Sulfur cycle - Corynebacterium diphtheriae BH8
KEGG pathway cdb01320
Organism: Corynebacterium diphtheriae BH8 (Prokaryotes > Bacteria > Actinomycetota > Corynebacterium)
The steps and any description are KEGG's general ones. This genome's genes are matched to them by orthology.
Class: Pathway map

[Reactions]
- Hydrogen sulfide => L-Cysteine. O-Acetyl-L-serine + Hydrogen sulfide <=> L-Cysteine + Acetate (R00897, EC 2.5.1.47). Catalysed by cysteine synthase: cysK (CDBH8_1854).

[Modules complete in this genome]
- Cysteine biosynthesis, serine => cysteine (M00021)
